damyloliticus (SophiaSantos/DesignOptimizationMicrobialCommunities): One carbon pool by folate
Organism: an organism or community that the file does not name
10 reactions.
The model file names no subsystems; reactions are grouped by the subsystem or pathway that their identifiers have in BiGG, VMH, KEGG or MetaCyc, so a group may be only a fragment of its pathway.

- Dihydrofolate + NAD+ ⇌ Folate + NADH + H+ in the cytoplasmic. Dihydrofolate + NAD+ <=> Folate + NADH + H+, no gene assigned.
- Tetrahydrofolate + 2 NAD+ ⇌ Folate + 2 NADH + 2 H+ in the cytoplasmic. Tetrahydrofolate + 2 NAD+ <=> Folate + 2 NADH + 2 H+, no gene assigned.
- NADP+ + Dihydrofolate ⇌ Folate + NADPH + H+ in the cytoplasmic. Dihydrofolate + NADP+ <=> Folate + NADPH + H+, no gene assigned.
- 5,10-Methenyltetrahydrofolate + H2O ⇌ Folinic acid + H+ in the cytoplasmic. H2O + 5,10-Methenyltetrahydrofolate <=> H+ + Folinic acid, no gene assigned.
- L-Glutamate + Folinic acid → Tetrahydrofolate + N-Formyl-L-glutamate in the cytoplasmic. Folinic acid + L-Glutamate => Tetrahydrofolate + N-Formyl-L-glutamate, no gene assigned.
- Tetrahydrofolate + ATP + Formate ⇌ ADP + Orthophosphate + 10-Formyltetrahydrofolate in the cytoplasmic. Tetrahydrofolate + Formate + ATP <=> ADP + Orthophosphate + 10-Formyltetrahydrofolate, no gene assigned.
- 10-Formyltetrahydrofolate + H+ ⇌ 5,10-Methenyltetrahydrofolate + H2O in the cytoplasmic. 10-Formyltetrahydrofolate + H+ <=> H2O + 5,10-Methenyltetrahydrofolate, no gene assigned.
- NADPH + 5,10-Methenyltetrahydrofolate ⇌ 5,10-Methylenetetrahydrofolate + NADP+ in the cytoplasmic. NADPH + 5,10-Methenyltetrahydrofolate <=> NADP+ + 5,10-Methylenetetrahydrofolate, no gene assigned.
- 5,10-Methylenetetrahydrofolate + NADPH + H+ ⇌ NADP+ + 5-Methyltetrahydrofolate in the cytoplasmic. NADPH + H+ + 5,10-Methylenetetrahydrofolate <=> 5-Methyltetrahydrofolate + NADP+, no gene assigned.
- Tetrahydrofolate + NAD+ ⇌ Dihydrofolate + NADH + H+ in the cytoplasmic. Tetrahydrofolate + NAD+ <=> Dihydrofolate + NADH + H+, no gene assigned.